Phosphotransferase system (PTS) - Aeromonas veronii TH0426
KEGG pathway avo02060
Organism: Aeromonas veronii TH0426 (Prokaryotes > Bacteria > other Gammaproteobacteria > Aeromonas)
Projected from a reference pathway through KEGG orthologs, so not all of it need apply to this organism.
Class: Environmental Information Processing > Membrane transport

[Interactions and regulation (reference wiring, genes placed by orthology)]
AMS64_17170 [ptsI] activates AMS64_17175 [ptsH] by phosphorylation.
AMS64_17175 [ptsH] activates the complex of AMS64_17165 [crr] + AMS64_18065 [ptsG], AMS64_16115 [nagE]/AMS64_19020 [nagE], the complex of AMS64_07645 [malX] + AMS64_17165 [crr], AMS64_16480 [scrA], AMS64_17165 [crr], the complex of AMS64_03650 [treB] + AMS64_17165 [crr], AMS64_03970 [mtlA], AMS64_10975 [mngA] and the complex of AMS64_09240 [manY] + AMS64_09230 [manXa] by phosphorylation.
The complex of AMS64_17165 [crr] + AMS64_18065 [ptsG] is linked to D-Glucose 6-phosphate (relation type not given).
The complex of AMS64_09240 [manY] + AMS64_09230 [manXa] is linked to D-Mannose 6-phosphate (relation type not given).
AMS64_16115 [nagE]/AMS64_19020 [nagE] is linked to N-Acetyl-D-glucosamine 6-phosphate (relation type not given).
The complex of AMS64_07645 [malX] + AMS64_17165 [crr] is linked to Maltose 6'-phosphate/D-Glucose 6-phosphate (relation type not given).
AMS64_16480 [scrA] is linked to Sucrose 6-phosphate (relation type not given).
AMS64_17165 [crr] is linked to Arbutin 6-phosphate/Salicin 6-phosphate/6-Phospho-beta-D-glucosyl-(1,4)-D-glucose (relation type not given).
AMS64_17165 [crr] is linked to N-Acetylmuramic acid 6-phosphate (relation type not given).
The complex of AMS64_03650 [treB] + AMS64_17165 [crr] is linked to alpha,alpha'-Trehalose 6-phosphate (relation type not given).
AMS64_10975 [mngA] is linked to 2-O-(6-Phospho-alpha-mannosyl)-D-glycerate (relation type not given).
AMS64_03970 [mtlA] is linked to D-Mannitol 1-phosphate (relation type not given).
AMS64_17170 [ptsI] activates AMS64_09870 [fruB]/AMS64_17175 [ptsH] by phosphorylation.
AMS64_09870 [fruB]/AMS64_17175 [ptsH] activates AMS64_09860 [fruA]/AMS64_07610 [fruAb] by phosphorylation.
D-Glucose is linked to the complex of AMS64_17165 [crr] + AMS64_18065 [ptsG] (relation type not given).
D-Mannose is linked to the complex of AMS64_09240 [manY] + AMS64_09230 [manXa] (relation type not given).
fruK is linked to beta-D-Fructose 1,6-bisphosphate (relation type not given).
N-Acetyl-D-glucosamine is linked to AMS64_16115 [nagE]/AMS64_19020 [nagE] (relation type not given).
Maltose/D-Glucose is linked to the complex of AMS64_07645 [malX] + AMS64_17165 [crr] (relation type not given).
AMS64_20240 [ptsP] activates AMS64_02845 [ptsO] by phosphorylation.
AMS64_02845 [ptsO] activates AMS64_07605 [ptsN]/AMS64_02835 [ptsN] by phosphorylation.
Sucrose is linked to AMS64_16480 [scrA] (relation type not given).
Arbutin/Salicin/Cellobiose is linked to AMS64_17165 [crr] (relation type not given).
Nitrogen is linked to AMS64_07605 [ptsN]/AMS64_02835 [ptsN] (relation type not given).
alpha,alpha-Trehalose is linked to the complex of AMS64_03650 [treB] + AMS64_17165 [crr] (relation type not given).
N-Acetylmuramate is linked to AMS64_17165 [crr] (relation type not given).
Mannitol is linked to AMS64_03970 [mtlA] (relation type not given).
2-O-(alpha-D-Mannosyl)-D-glycerate is linked to AMS64_10975 [mngA] (relation type not given).

[Genes]
AMS64_17170: phosphoenolpyruvate-protein phosphotransferase [K08483; EC 2.7.3.9]
AMS64_17175: PTS sugar transporter [K02784]
AMS64_17165: PTS glucose transporter subunit IIA [K02777; EC 2.7.1.-]
AMS64_18065: PTS glucose transporter subunit IIBC [K02779; EC 2.7.1.199]
AMS64_16115: PTS glucose transporter subunit IIBC [K02804; EC 2.7.1.193]
AMS64_19020: PTS N-acetylglucosamine transporter subunit IIBC [K02804; EC 2.7.1.193]
AMS64_07645: PTS maltose transporter subunit IICB [K02791; EC 2.7.1.199, 2.7.1.208]
AMS64_16480: PTS sucrose transporter subunit IIBC [K02810; EC 2.7.1.211]
AMS64_03650: PTS maltose transporter subunit IIBC [K02819; EC 2.7.1.201]
AMS64_03970: PTS mannitol transporter subunit IICBA [K02800; EC 2.7.1.197]
AMS64_10975: PTS 2-O-a-mannosyl-D-glycerate transporter subunit IIABC [K11200; EC 2.7.1.195]
AMS64_09230: PTS fructose transporter subunit IIA [K02793; EC 2.7.1.191]
AMS64_09240: PTS sorbose transporter subunit IIC [K02795]
AMS64_09870: PTS galactitol transporter subunit IIA [K11183; EC 2.7.1.202]
AMS64_09860: PTS fructose transporter subunit IIBC [K02770; EC 2.7.1.202]
AMS64_07610: PTS fructose transporter subunit IIB [K02769; EC 2.7.1.202]
fruK (AMS64_09865): 1-phosphofructokinase [K00882; EC 2.7.1.56]
AMS64_20240: phosphoenolpyruvate-protein phosphotransferase [K08484; EC 2.7.3.9]
AMS64_02845: phosphohistidinoprotein-hexose phosphotransferase [K08485]
AMS64_07605: PTS fructose transporter subunit IIA [K02806; EC 2.7.1.-]
AMS64_02835: PTS sugar transporter [K02806; EC 2.7.1.-]
